Glutamate metabolism in Blautia nov ERR1022306
Subsystem of AGORA2 Blautia nov ERR1022306, a genome-scale metabolic model of Blautia nov ERR1022306, version 2.01. It holds 7 reactions and 11 genes.

1. glutamate racemase, EC 5.1.1.3
   D-Glutamate ⇌ L-glutamate  (cytosol)
   Genes: ERR1022306.contigs.RAST.CDS.2436

2. 4-aminobutyrate transaminase, EC 2.6.1.19
   4-Aminobutanoate + 2-Oxoglutarate ⇌ L-glutamate + Succinic semialdehyde  (cytosol)
   Genes: ERR1022306.contigs.RAST.CDS.2273

3. Glutamine Synthetase, EC 6.3.1.2
   ATP + L-glutamate + Ammonium → ADP + L-glutamine + proton + hydrogenphosphate  (cytosol)
   Genes: (ERR1022306.contigs.RAST.CDS.3374 or ERR1022306.contigs.RAST.CDS.2800) or ERR1022306.contigs.RAST.CDS.3380

4. glutaminase, EC 1.4.1.13, 1.4.7.1, 3.5.1.2, 3.5.1.38, 4.3.3.6, 6.3.4.2, 6.3.5.2, 6.3.5.4, 6.3.5.5
   L-glutamine + Water → L-glutamate + Ammonium  (cytosol)
   Genes: ERR1022306.contigs.RAST.CDS.2343

5. glutamate dehydrogenase (NAD), EC 1.4.1.4
   L-glutamate + Water + Nicotinamide adenine dinucleotide → 2-Oxoglutarate + proton + Nicotinamide adenine dinucleotide - reduced + Ammonium  (cytosol)
   Genes: ERR1022306.contigs.RAST.CDS.3228

6. glutamate dehydrogenase (NADP), EC 1.4.1.4
   L-glutamate + Water + Nicotinamide adenine dinucleotide phosphate ⇌ 2-Oxoglutarate + proton + Nicotinamide adenine dinucleotide phosphate - reduced + Ammonium  (cytosol)
   Genes: ERR1022306.contigs.RAST.CDS.1954 or ERR1022306.contigs.RAST.CDS.3228

7. L-Glutamate:NADP+ oxidoreductase (transaminating), EC 1.4.1.13
   2 L-glutamate + Nicotinamide adenine dinucleotide phosphate ⇌ 2-Oxoglutarate + L-glutamine + proton + Nicotinamide adenine dinucleotide phosphate - reduced  (cytosol)
   Genes: (ERR1022306.contigs.RAST.CDS.3378 or ERR1022306.contigs.RAST.CDS.1354) and ERR1022306.contigs.RAST.CDS.3379

Genes: ERR1022306.contigs.RAST.CDS.2273, ERR1022306.contigs.RAST.CDS.3374, ERR1022306.contigs.RAST.CDS.2800, ERR1022306.contigs.RAST.CDS.3380, ERR1022306.contigs.RAST.CDS.3228, ERR1022306.contigs.RAST.CDS.1954, ERR1022306.contigs.RAST.CDS.2343, ERR1022306.contigs.RAST.CDS.3378, ERR1022306.contigs.RAST.CDS.1354, ERR1022306.contigs.RAST.CDS.3379, ERR1022306.contigs.RAST.CDS.2436